Fatty acid oxidation in Bacteroides thetaiotaomicron
Subsystem of Bacteroides_thetaiotaomicron_VPI_5482&Escherichia_coli_str_K_12_substr_MG1655 (Aruldoss-Immanuel/Community_model), a genome-scale metabolic model of Bacteroides thetaiotaomicron. It holds 15 reactions and 15 genes.

1. Acetyl Coenzyme A Carboxylase
   Acetyl-CoA + ATP + Bicarbonate → ADP + H+ + Malonyl-CoA + phosphate  (c org1)
   Genes: 6666666.58896.peg.2049_org1 or 6666666.58896.peg.1542_org1

2. Malonyl Coenzyme A-Acp Transacylase
   acyl carrier protein + Malonyl-CoA ⇌ CoA + Malonyl-[acyl-carrier protein]  (c org1)
   Genes: 6666666.58896.peg.833_org1

3. Acetyl Coenzyme A Acp Transacylase
   acyl carrier protein + Acetyl-CoA ⇌ Acetyl-ACP + CoA  (c org1)
   Genes: (6666666.58896.peg.134_org1 or 6666666.58896.peg.4088_org1) and 6666666.58896.peg.3589_org1

4. acetyl-CoA C-acyltransferase (butanoyl-CoA) (r)
   Acetyl-CoA + Butanoyl-CoA ⇌ 3-Oxohexanoyl-CoA + CoA  (c org2)
   Genes: 511145.12.peg.2313_org2 or 511145.12.peg.2438_org2 or 511145.12.peg.2438_org2 or 511145.12.peg.2942_org2 or 511145.12.peg.3959_org2 or 511145.12.peg.3959_org2

5. acetyl-CoA C-acyltransferase (hexanoyl-CoA) (r)
   Acetyl-CoA + Hexanoyl-CoA (n-C6:0CoA) ⇌ 3-Oxooctanoyl-CoA + CoA  (c org2)
   Genes: 511145.12.peg.2438_org2 or 511145.12.peg.3959_org2

6. acetyl-CoA C-acyltransferase (octanoyl-CoA) (r)
   Acetyl-CoA + Octanoyl-CoA (n-C8:0CoA) ⇌ 3-Oxodecanoyl-CoA + CoA  (c org2)
   Genes: 511145.12.peg.2438_org2 or 511145.12.peg.3959_org2

7. acetyl-CoA C-acyltransferase (decanoyl-CoA) (r)
   Acetyl-CoA + Decanoyl-CoA (n-C10:0CoA) ⇌ 3-Oxododecanoyl-CoA + CoA  (c org2)
   Genes: 511145.12.peg.2438_org2 or 511145.12.peg.3959_org2

8. acetyl-CoA C-acyltransferase (dodecanoyl-CoA) (r)
   Acetyl-CoA + Dodecanoyl-CoA (n-C12:0CoA) ⇌ 3-Oxotetradecanoyl-CoA + CoA  (c org2)
   Genes: 511145.12.peg.2438_org2 or 511145.12.peg.3959_org2

9. acetyl-CoA C-acyltransferase (tetradecanoyl-CoA) (r)
   Acetyl-CoA + Tetradecanoyl-CoA (n-C14:0CoA) ⇌ 3-oxopalmitoyl-CoA(4-) + CoA  (c org2)
   Genes: 511145.12.peg.2438_org2 or 511145.12.peg.3959_org2

10. Acetyl Coenzyme A Carboxylase
   Acetyl-CoA + ATP + Bicarbonate → ADP + H+ + Malonyl-CoA + phosphate  (c org2)
   Genes: 511145.12.peg.794_org2

11. Malonyl Coenzyme A-Acp Transacylase
   acyl carrier protein + Malonyl-CoA ⇌ CoA + Malonyl-[acyl-carrier protein]  (c org2)
   Genes: 511145.12.peg.1135_org2

12. Acetyl Coenzyme A Acp Transacylase
   acyl carrier protein + Acetyl-CoA ⇌ Acetyl-ACP + CoA  (c org2)
   Genes: 511145.12.peg.1134_org2 and 511145.12.peg.1138_org2

13. Butyrobetainyl-CoA conversion to crotonobetainyl-CoA
   gamma-butyrobetainyl-CoA + NAD+ ⇌ crotonobetainyl-CoA + H+ + NADH  (c org2)

14. crotonobetainyl-CoA: carnitine CoA transferase
   L-Carnitine + crotonobetainyl-CoA ⇌ L-Carnitinyl-CoA + crotonobetaine  (c org2)
   Genes: 511145.12.peg.37_org2

15. gamma-butyrobetainyl-CoA: carnitine CoA transferase
   gamma-butyrobetainyl-CoA + L-Carnitine ⇌ L-Carnitinyl-CoA + gamma-butyrobetaine  (c org2)

Genes: 6666666.58896.peg.2049_org1, 6666666.58896.peg.1542_org1, 6666666.58896.peg.134_org1, 6666666.58896.peg.4088_org1, 6666666.58896.peg.3589_org1, 6666666.58896.peg.833_org1, 511145.12.peg.2313_org2, 511145.12.peg.2438_org2, 511145.12.peg.2942_org2, 511145.12.peg.3959_org2, 511145.12.peg.794_org2, 511145.12.peg.1134_org2, 511145.12.peg.1138_org2, 511145.12.peg.37_org2, 511145.12.peg.1135_org2